One subsystem of AGORA2 Escherichia coli MP021017 6, a genome-scale metabolic model of Escherichia coli MP021017 6, version 2.01: 208 reactions and 68 genes (part 2 of 2).

105. isotetradecanoyl-glycerol-3-phosphate O-acyltransferase, EC 2.3.1.15
   Glycerol 3-phosphate + proton + fa1coa,Iso-C14:0 CoA Isotetradecanoyl-CoA -> 1-isotetradecanoyl-sn-glycerol 3-phosphate (12-methyl-tridecanoyl, iso-C14) + Coenzyme A  (cytosol)
   Genes: (WP_001272796.1 or ECMP0210176_RS23030) or (ECMP0210176_RS06005 and ECMP0210176_RS17700)
   MetaNetX MNXR28664

106. isotetradecanoyl-1-acylglycerol-3-phosphate O-acyltransferase, EC 2.3.1.51
   1-isotetradecanoyl-sn-glycerol 3-phosphate (12-methyl-tridecanoyl, iso-C14) + fa1coa,Iso-C14:0 CoA Isotetradecanoyl-CoA -> Coenzyme A + proton + 1,2-diisotetradecanoyl-sn-glycerol 3-phosphate (12-methyl-tridecanoyl, iso-C14)  (cytosol)
   Genes: ECMP0210176_RS17480 or WP_000965712.1
   MetaNetX MNXR28673

107. isotetradecanoyl-phosphatidate cytidylyltransferase, EC 2.7.7.41
   CTP + proton + 1,2-diisotetradecanoyl-sn-glycerol 3-phosphate (12-methyl-tridecanoyl, iso-C14) -> CDP-1,2-diisotetradecanoylglycerol (12-methyl-tridecanoyl, iso-C14) + Diphosphate  (cytosol)
   Genes: WP_001639054.1 or ECMP0210176_RS01395
   MetaNetX MNXR80503

108. isotetradecanoyl-CDPdiacylglycerolsn-glycerol-3-phosphate 3-phosphatidyltransferase, EC 2.7.8.5
   CDP-1,2-diisotetradecanoylglycerol (12-methyl-tridecanoyl, iso-C14) + Glycerol 3-phosphate -> CMP + proton + Phosphatidylglycerophosphate (12-methyltridecanoyl, iso-C14)  (cytosol)
   Genes: ECMP0210176_RS11305 or WP_001160187.1
   MetaNetX MNXR28718

109. isotetradecanoyl-Phosphatidylglycerophosphate phosphohydrolase, EC 3.1.3.27
   Water + Phosphatidylglycerophosphate (12-methyltridecanoyl, iso-C14) -> Phosphatidylglycerol (12-methyltridecanoyl, iso-C14) + hydrogenphosphate  (cytosol)
   Genes: (WP_001686167.1 or ECMP0210176_RS02310) or (WP_001256538.1 or ECMP0210176_RS06970)
   MetaNetX MNXR28724

110. isotetradecanoyl-CDPdiacylglycerol-serine O-phosphatidyltransferase, EC 2.7.8.8
   CDP-1,2-diisotetradecanoylglycerol (12-methyl-tridecanoyl, iso-C14) + L-serine -> CMP + proton + Phosphatidylserine (12-methyl-tridecanoyl, iso-C14)  (cytosol)
   Genes: ECMP0210176_RS15015
   MetaNetX MNXR28685

111. isotetradecanoyl-phosphatidylserine decarboxylase, EC 4.1.1.65
   proton + Phosphatidylserine (12-methyl-tridecanoyl, iso-C14) -> Carbon dioxide + Phosphatidylethanolamine (12-methyl-tridecanoyl, iso-C14)  (cytosol)
   Genes: ECMP0210176_RS23625
   MetaNetX MNXR28691

112. isopentadecanoyl-glycerol-3-phosphate O-acyltransferase, EC 2.3.1.15
   Glycerol 3-phosphate + proton + fa3coa,Iso-C15:0 CoA Isopentadecanoyl-CoA -> 1-isopentadecanoyl-sn-glycerol 3-phosphate (13-methyl-tetradecanoyl, iso-C15) + Coenzyme A  (cytosol)
   Genes: (ECMP0210176_RS23030 or WP_001272796.1) or (ECMP0210176_RS06005 and ECMP0210176_RS17700)
   MetaNetX MNXR28665

113. isopentadecanoyl-1-acylglycerol-3-phosphate O-acyltransferase, EC 2.3.1.51
   1-isopentadecanoyl-sn-glycerol 3-phosphate (13-methyl-tetradecanoyl, iso-C15) + fa3coa,Iso-C15:0 CoA Isopentadecanoyl-CoA -> Coenzyme A + proton + 1,2-diisopentadecanoyl-sn-glycerol 3-phosphate (13-methyl-tetradecanoyl, iso-C15)  (cytosol)
   Genes: WP_000965712.1 or ECMP0210176_RS17480
   MetaNetX MNXR28674

114. isopentadecanoyl-phosphatidate cytidylyltransferase, EC 2.7.7.41
   CTP + proton + 1,2-diisopentadecanoyl-sn-glycerol 3-phosphate (13-methyl-tetradecanoyl, iso-C15) -> CDP-1,2-diisopentadecanoylglycerol (13-methyl-tetradecanoyl, iso-C15) + Diphosphate  (cytosol)
   Genes: ECMP0210176_RS01395 or WP_001639054.1
   MetaNetX MNXR80504

115. isopentadecanoyl-CDPdiacylglycerolsn-glycerol-3-phosphate 3-phosphatidyltransferase, EC 2.7.8.5
   CDP-1,2-diisopentadecanoylglycerol (13-methyl-tetradecanoyl, iso-C15) + Glycerol 3-phosphate -> CMP + proton + Phosphatidylglycerophosphate (13-methyltetradecanoyl, iso-C15)  (cytosol)
   Genes: WP_001160187.1 or ECMP0210176_RS11305
   MetaNetX MNXR28719

116. isopentadecanoyl-Phosphatidylglycerophosphate phosphohydrolase, EC 3.1.3.27
   Water + Phosphatidylglycerophosphate (13-methyltetradecanoyl, iso-C15) -> Phosphatidylglycerol (13-methyltetradecanoyl, iso-C15) + hydrogenphosphate  (cytosol)
   Genes: (WP_001686167.1 or ECMP0210176_RS02310) or (ECMP0210176_RS06970 or WP_001256538.1)
   MetaNetX MNXR28725

117. isopentadecanoyl-CDPdiacylglycerol-serine O-phosphatidyltransferase, EC 2.7.8.8
   CDP-1,2-diisopentadecanoylglycerol (13-methyl-tetradecanoyl, iso-C15) + L-serine -> CMP + proton + Phosphatidylserine (13-methyl-tetradecanoyl, iso-C15)  (cytosol)
   Genes: ECMP0210176_RS15015
   MetaNetX MNXR28686

118. isopentadecanoyl-phosphatidylserine decarboxylase, EC 4.1.1.65
   proton + Phosphatidylserine (13-methyl-tetradecanoyl, iso-C15) -> Carbon dioxide + Phosphatidylethanolamine (13-methyl-tetradecanoyl, iso-C15)  (cytosol)
   Genes: ECMP0210176_RS23625
   MetaNetX MNXR28692

119. isohexadecanoyl-glycerol-3-phosphate O-acyltransferase, EC 2.3.1.15
   Glycerol 3-phosphate + proton + fa6coa,Iso-C16:0 CoA Isohexadecanoyl-CoA -> 1-isohexadecanoyl-sn-glycerol 3-phosphate (14-methyl-pentadecanoyl, iso-C16) + Coenzyme A  (cytosol)
   Genes: (WP_001272796.1 or ECMP0210176_RS23030) or (ECMP0210176_RS17700 and ECMP0210176_RS06005)
   MetaNetX MNXR28667

120. isohexadecanoyl-1-acylglycerol-3-phosphate O-acyltransferase, EC 2.3.1.51
   1-isohexadecanoyl-sn-glycerol 3-phosphate (14-methyl-pentadecanoyl, iso-C16) + fa6coa,Iso-C16:0 CoA Isohexadecanoyl-CoA -> Coenzyme A + proton + 1,2-diisohexadecanoyl-sn-glycerol 3-phosphate (14-methyl-pentadecanoyl, iso-C16)  (cytosol)
   Genes: ECMP0210176_RS17480 or WP_000965712.1
   MetaNetX MNXR28676

121. isohexadecanoyl-phosphatidate cytidylyltransferase, EC 2.7.7.41
   CTP + proton + 1,2-diisohexadecanoyl-sn-glycerol 3-phosphate (14-methyl-pentadecanoyl, iso-C16) -> CDP-1,2-diisohexadecanoylglycerol (14-methyl-pentadecanoyl, iso-C16) + Diphosphate  (cytosol)
   Genes: ECMP0210176_RS01395 or WP_001639054.1
   MetaNetX MNXR80506

122. isohexadecanoyl-CDPdiacylglycerolsn-glycerol-3-phosphate 3-phosphatidyltransferase, EC 2.7.8.5
   CDP-1,2-diisohexadecanoylglycerol (14-methyl-pentadecanoyl, iso-C16) + Glycerol 3-phosphate -> CMP + proton + Phosphatidylglycerophosphate (14-methylpentadecanoyl, iso-C16)  (cytosol)
   Genes: WP_001160187.1 or ECMP0210176_RS11305
   MetaNetX MNXR28721

123. isohexadecanoyl-Phosphatidylglycerophosphate phosphohydrolase, EC 3.1.3.27
   Water + Phosphatidylglycerophosphate (14-methylpentadecanoyl, iso-C16) -> Phosphatidylglycerol (14-methylpentadecanoyl, iso-C16) + hydrogenphosphate  (cytosol)
   Genes: (ECMP0210176_RS02310 or WP_001686167.1) or (ECMP0210176_RS06970 or WP_001256538.1)
   MetaNetX MNXR28727

124. isohexadecanoyl-CDPdiacylglycerol-serine O-phosphatidyltransferase, EC 2.7.8.8
   CDP-1,2-diisohexadecanoylglycerol (14-methyl-pentadecanoyl, iso-C16) + L-serine -> CMP + proton + Phosphatidylserine (14-methyl-pentadecanoyl, iso-C16)  (cytosol)
   Genes: ECMP0210176_RS15015
   MetaNetX MNXR28688

125. isohexadecanoyl-phosphatidylserine decarboxylase, EC 4.1.1.65
   proton + Phosphatidylserine (14-methyl-pentadecanoyl, iso-C16) -> Carbon dioxide + Phosphatidylethanolamine (14-methyl-pentadecanoyl, iso-C16)  (cytosol)
   Genes: ECMP0210176_RS23625
   MetaNetX MNXR28694

126. isoheptadecanoyl-glycerol-3-phosphate O-acyltransferase, EC 2.3.1.15
   Glycerol 3-phosphate + fa11coa, Iso-C17:0 CoA Isoheptadecanoyl-CoA -> 1-isoheptadecanoyl-sn-glycerol 3-phosphate (15-methyl-hexadecanoyl, iso-C17) + Coenzyme A  (cytosol)
   Genes: (ECMP0210176_RS23030 or WP_001272796.1) or (ECMP0210176_RS17700 and ECMP0210176_RS06005)
   MetaNetX MNXR28662

127. isoheptadecanoyl-1-acylglycerol-3-phosphate O-acyltransferase, EC 2.3.1.51
   1-isoheptadecanoyl-sn-glycerol 3-phosphate (15-methyl-hexadecanoyl, iso-C17) + fa11coa, Iso-C17:0 CoA Isoheptadecanoyl-CoA -> Coenzyme A + 1,2-diisoheptadecanoyl-sn-glycerol 3-phosphate (15-methyl-hexadecanoyl, iso-C17)  (cytosol)
   Genes: ECMP0210176_RS17480 or WP_000965712.1
   MetaNetX MNXR28672

128. isoheptadecanoyl-phosphatidate cytidylyltransferase, EC 2.7.7.41
   CTP + proton + 1,2-diisoheptadecanoyl-sn-glycerol 3-phosphate (15-methyl-hexadecanoyl, iso-C17) -> CDP-1,2-diisoheptadecanoylglycerol (15-methyl-hexadecanoyl, iso-C17) + Diphosphate  (cytosol)
   Genes: WP_001639054.1 or ECMP0210176_RS01395
   MetaNetX MNXR80501

129. isoheptadecanoyl-CDPdiacylglycerolsn-glycerol-3-phosphate 3-phosphatidyltransferase, EC 2.7.8.5
   CDP-1,2-diisoheptadecanoylglycerol (15-methyl-hexadecanoyl, iso-C17) + Glycerol 3-phosphate -> CMP + proton + Phosphatidylglycerophosphate (15-methyl-hexadecanoyl, iso-C17)  (cytosol)
   Genes: ECMP0210176_RS11305 or WP_001160187.1
   MetaNetX MNXR28716

130. isoheptadecanoyl-Phosphatidylglycerophosphate phosphohydrolase, EC 3.1.3.27
   Water + Phosphatidylglycerophosphate (15-methyl-hexadecanoyl, iso-C17) -> Phosphatidylglycerol (15-methyl-hexadecanoyl, iso-C17) + hydrogenphosphate  (cytosol)
   Genes: (ECMP0210176_RS02310 or WP_001686167.1) or (ECMP0210176_RS06970 or WP_001256538.1)
   MetaNetX MNXR28722

131. isoheptadecanoyl-CDPdiacylglycerol-serine O-phosphatidyltransferase, EC 2.7.8.8
   CDP-1,2-diisoheptadecanoylglycerol (15-methyl-hexadecanoyl, iso-C17) + L-serine -> CMP + proton + Phosphatidylserine (15-methyl-hexadecanoyl, iso-C17)  (cytosol)
   Genes: ECMP0210176_RS15015
   MetaNetX MNXR28683

132. isoheptadecanoyl-phosphatidylserine decarboxylase, EC 4.1.1.65
   proton + Phosphatidylserine (15-methyl-hexadecanoyl, iso-C17) -> Carbon dioxide + Phosphatidylethanolamine (15-methyl-hexadecanoyl, iso-C17)  (cytosol)
   Genes: ECMP0210176_RS23625
   MetaNetX MNXR28689

133. Glycerol-3-Phosphate Dehydrogenase (NAD), EC 1.1.1.94
   Glycerol 3-phosphate + Nicotinamide adenine dinucleotide <-> Dihydroxyacetone phosphate + proton + Nicotinamide adenine dinucleotide - reduced  (cytosol)
   Genes: ECMP0210176_RS20565 or ECMP0210176_RS20565
   MetaNetX MNXR2438

134. Alkaline Phosphatase, EC 3.1.3.1
   Dihydroxyacetone phosphate + Water -> glycerone + hydrogenphosphate  (cytosol)
   Genes: (ECMP0210176_RS02130 or WP_001408452.1) or WP_000985541.1
   MetaNetX MNXR662

135. Acyl-CoA:glycerone-phosphate O-acyltransferase
   Acyl coenzyme A + Dihydroxyacetone phosphate <-> 1-acylglycerone 3-phosphate(2-) + Coenzyme A + proton  (cytosol)
   Genes: WP_001122778.1 or ECMP0210176_RS22850

136. glycerol-3-phosphate dehydrogenase (NADP), EC 1.1.1.94
   Glycerol 3-phosphate + Nicotinamide adenine dinucleotide phosphate -> Dihydroxyacetone phosphate + proton + Nicotinamide adenine dinucleotide phosphate - reduced  (cytosol)
   Genes: ECMP0210176_RS20565 or ECMP0210176_RS20565
   Rhea 11099; KEGG R00844; MetaNetX MNXR99877

137. glycerol-3-phosphate dehydrogenase (ubiquinone-8), EC 1.1.99.5
   Glycerol 3-phosphate + Ubiquinone-8 -> Dihydroxyacetone phosphate + Ubiquinol-8  (cytosol)
   Genes: WP_001686829.1
   MetaNetX MNXR69074

138. glycerol-3-phosphate dehydrogenase (menaquinone-8), EC 1.1.99.5
   Glycerol 3-phosphate + Menaquinone 8 -> Dihydroxyacetone phosphate + Menaquinol 8  (cytosol)
   Genes: ECMP0210176_RS19545 or ((ECMP0210176_RS13025 or WP_001410592.1) and (WP_000857257.1 or ECMP0210176_RS13020))
   MetaNetX MNXR26706

139. glycerol-3-phosphate dehydrogenase (demethylmenaquinone-8), EC 1.1.99.5
   2-Demethylmenaquinone 8 + Glycerol 3-phosphate -> 2-Demethylmenaquinol 8 + Dihydroxyacetone phosphate  (cytosol)
   Genes: ECMP0210176_RS19545 or ((WP_000857257.1 or ECMP0210176_RS13020) and (ECMP0210176_RS13025 or WP_001410592.1))
   MetaNetX MNXR69075

140. glycerol 3 phosphate dehydrogenase FAD irreversible
   Flavin adenine dinucleotide oxidized + Glycerol 3-phosphate -> Dihydroxyacetone phosphate + Flavin adenine dinucleotide reduced  (cytosol)
   Genes: (ECMP0210176_RS13025 or WP_001410592.1) or ECMP0210176_RS19545 or (WP_000857257.1 or ECMP0210176_RS13020) or WP_001686829.1

141. Phosphatidylserine syntase (n-C14:0), EC 2.7.8.8
   CDP-1,2-ditetradecanoylglycerol + L-serine -> CMP + proton + phosphatidylserine (ditetradecanoyl, n-C14:0)  (cytosol)
   Genes: ECMP0210176_RS15015
   MetaNetX MNXR69813

142. Phosphatidylserine decarboxylase (n-C14:0), EC 4.1.1.65
   proton + phosphatidylserine (ditetradecanoyl, n-C14:0) -> Carbon dioxide + phosphatidylethanolamine (ditetradecanoyl, n-C14:0)  (cytosol)
   Genes: ECMP0210176_RS23625
   MetaNetX MNXR69802

143. N-Acyl-L-amino-acid amidohydrolase
   N-Acyl-L-amino acid + Water <-> R total + proton + L-2-Amino acid  (cytosol)
   Genes: WP_001277801.1

144. 2-Lysophosphatidylcholine acylhydrolase
   2 Water + Phosphatidylcholine <-> R total 2 position + R total + sn-Glycero-3-phosphocholine + 2 proton  (cytosol)
   Genes: WP_001685891.1

145. L-2-Lysophosphatidylethanolamine aldehydohydrolase
   2-Acyl-sn-glycero-3-phosphoethanolamine + Water <-> R total + sn-Glycero-3-phosphoethanolamine  (cytosol)
   Genes: WP_001685891.1

146. Glycerophosphodiester phosphodiesterase (Glycerophosphoethanolamine), EC 3.1.4.46
   sn-Glycero-3-phosphoethanolamine + Water -> Ethanolamine + Glycerol 3-phosphate + proton  (cytosol)
   Genes: WP_000779090.1 or ECMP0210176_RS13010
   MetaNetX MNXR2803

147. Glycerophosphodiester Phosphodiesterase (Glycerophosphocholine), EC 3.1.4.2, 3.1.4.46
   sn-Glycero-3-phosphocholine + Water -> Choline + Glycerol 3-phosphate + proton  (cytosol)
   Genes: WP_000779090.1 or ECMP0210176_RS13010
   Rhea 16064; KEGG R01030; MetaNetX MNXR100410

148. Choline dehydrogenase (NADP)
   Choline + Nicotinamide adenine dinucleotide phosphate <-> betaine aldehyde + proton + Nicotinamide adenine dinucleotide phosphate - reduced  (cytosol)
   Genes: ECMP0210176_RS08160 or ECMP0210176_RS01850 or WP_001058802.1 or WP_000855625.1 or ECMP0210176_RS06765 or ECMP0210176_RS24185 or ECMP0210176_RS20435

149. 6-carboxyhexanoate-CoA ligase, EC 6.2.1.14
   ATP + Coenzyme A + Pimelate -> AMP + Pimeloyl-CoA + Diphosphate  (cytosol)
   MetaNetX MNXR1141

150. diacylglycerol kinase (n-C12:0), EC 2.7.1.107
   1,2-Diacyl-sn-glycerol (didodecanoyl, n-C12:0) + ATP -> ADP + proton + 1,2-didodecanoyl-sn-glycerol 3-phosphate  (cytosol)
   Genes: ECMP0210176_RS23035 or WP_000002907.1
   MetaNetX MNXR94179

151. diacylglycerol kinase (n-C14:0), EC 2.7.1.107
   1,2-Diacyl-sn-glycerol (ditetradecanoyl, n-C14:0) + ATP -> ADP + proton + 1,2-ditetradecanoyl-sn-glycerol 3-phosphate  (cytosol)
   Genes: ECMP0210176_RS23035 or WP_000002907.1
   MetaNetX MNXR94180

152. diacylglycerol kinase (n-C14:1), EC 2.7.1.107
   1,2-Diacyl-sn-glycerol (ditetradec-7-enoyl, n-C14:1) + ATP -> ADP + proton + 1,2-ditetradec-7-enoyl-sn-glycerol 3-phosphate  (cytosol)
   Genes: WP_000002907.1 or ECMP0210176_RS23035
   MetaNetX MNXR94181

153. diacylglycerol kinase (n-C16:0), EC 2.7.1.107
   1,2-Diacyl-sn-glycerol (dihexadecanoyl, n-C16:0) + ATP -> ADP + proton + 1,2-dihexadecanoyl-sn-glycerol 3-phosphate  (cytosol)
   Genes: WP_000002907.1 or ECMP0210176_RS23035
   MetaNetX MNXR82117

154. diacylglycerol kinase (n-C16:1), EC 2.7.1.107
   1,2-Diacyl-sn-glycerol (dihexadec-9-enoyl, n-C16:1) + ATP -> ADP + proton + 1,2-dihexadec-9-enoyl-sn-glycerol 3-phosphate  (cytosol)
   Genes: WP_000002907.1 or ECMP0210176_RS23035
   MetaNetX MNXR94182

155. diacylglycerol kinase (n-C18:0), EC 2.7.1.107
   1,2-Diacyl-sn-glycerol (dioctadecanoyl, n-C18:0) + ATP -> ADP + proton + 1,2-dioctadecanoyl-sn-glycerol 3-phosphate  (cytosol)
   Genes: ECMP0210176_RS23035 or WP_000002907.1
   MetaNetX MNXR94183

156. diacylglycerol kinase (n-C18:1), EC 2.7.1.107
   1,2-Diacyl-sn-glycerol (dioctadec-11-enoyl, n-C18:1) + ATP -> ADP + proton + 1,2-dioctadec-11-enoyl-sn-glycerol 3-phosphate  (cytosol)
   Genes: WP_000002907.1 or ECMP0210176_RS23035
   MetaNetX MNXR94184

157. Ethanolamine-Phosphate Cytidylyltransferase, EC 2.7.7.14
   (2-Aminoethyl)phosphonate + CTP + proton -> CMP-2-aminoethylphosphonate + Diphosphate  (cytosol)
   Genes: ECMP0210176_RS03295

158. 2-Acyl-sn-glycero-3-phosphocholine acylhydrolase
   2-Acyl-Sn-Glycero-3-Phosphocholine + Water -> R total + sn-Glycero-3-phosphocholine + proton  (cytosol)
   Genes: WP_001685891.1

159. Phosphatidylcholine:Sterol O-Acyltransferase, EC 2.3.1.43
   cholesterol + Phosphatidylcholine -> lysophosphatidylcholine + cholesterol ester  (cytosol)
   Genes: WP_000118826.1 or ECMP0210176_RS04315
   Rhea 21207; KEGG R02114

160. Lysophospholipase
   Water + lysophosphatidylcholine -> R total + sn-Glycero-3-phosphocholine + proton  (cytosol)
   Genes: WP_001685891.1
   MetaNetX MNXR101122

161. Lysolecithin 2,3-acylmutase
   2-Acyl-Sn-Glycero-3-Phosphocholine <-> lysophosphatidylcholine  (cytosol)
   Genes: ECMP0210176_RS18305 or WP_000071134.1

162. anteisoheptadecanoyl-Diacylglycerol kinase, EC 2.7.1.107
   1,2-Dianteisoheptadecanoyl-sn-glycerol + ATP -> ADP + proton + 1,2-dianteisoheptadecanoyl-sn-glycerol 3-phosphate (14-methyl-hexadecanoyl, anteiso-C17)  (cytosol)
   Genes: WP_000002907.1 or ECMP0210176_RS23035
   MetaNetX MNXR28711

163. anteisopentadecanoyl-Diacylglycerol kinase, EC 2.7.1.107
   1,2-Dianteisopentadecanoyl-sn-glycerol + ATP -> ADP + proton + 1,2-dianteisopentadecanoyl-sn-glycerol 3-phosphate (12-methyl-tetradecanoyl, anteiso-C15)  (cytosol)
   Genes: WP_000002907.1 or ECMP0210176_RS23035
   MetaNetX MNXR28714

164. isoheptadecanoyl-Diacylglycerol kinase, EC 2.7.1.107
   1,2-Diisoheptadecanoyl-sn-glycerol + ATP -> ADP + proton + 1,2-diisoheptadecanoyl-sn-glycerol 3-phosphate (15-methyl-hexadecanoyl, iso-C17)  (cytosol)
   Genes: ECMP0210176_RS23035 or WP_000002907.1
   MetaNetX MNXR28710

165. isohexadecanoyl-Diacylglycerol kinase, EC 2.7.1.107
   1,2-Diisohexadecanoyl-sn-glycerol + ATP -> ADP + proton + 1,2-diisohexadecanoyl-sn-glycerol 3-phosphate (14-methyl-pentadecanoyl, iso-C16)  (cytosol)
   Genes: ECMP0210176_RS23035 or WP_000002907.1
   MetaNetX MNXR28715

166. isopentadecanoyl-Diacylglycerol kinase, EC 2.7.1.107
   1,2-Diisopentadecanoyl-sn-glycerol + ATP -> ADP + proton + 1,2-diisopentadecanoyl-sn-glycerol 3-phosphate (13-methyl-tetradecanoyl, iso-C15)  (cytosol)
   Genes: WP_000002907.1 or ECMP0210176_RS23035
   MetaNetX MNXR28713

167. isotetradecanoyl-Diacylglycerol kinase, EC 2.7.1.107
   1,2-Diisotetradecanoyl-sn-glycerol + ATP -> ADP + proton + 1,2-diisotetradecanoyl-sn-glycerol 3-phosphate (12-methyl-tridecanoyl, iso-C14)  (cytosol)
   Genes: ECMP0210176_RS23035 or WP_000002907.1
   MetaNetX MNXR28712

168. Lysophospholipase L1 (2-acylglycerophosphoethanolamine, n-C12:0), EC 3.1.1.5
   1-Acyl-sn-glycero-3-phosphoethanolamine (n-C12:0) + Water -> laurate + sn-Glycero-3-phosphoethanolamine + proton  (cytosol)
   Genes: ECMP0210176_RS21915
   MetaNetX MNXR94194

169. Lysophospholipase L1 (2-acylglycerophosphoethanolamine, n-C14:0), EC 3.1.1.5
   1-Acyl-sn-glycero-3-phosphoethanolamine (n-C14:0) + Water -> sn-Glycero-3-phosphoethanolamine + proton + tetradecanoate (n-C14:0)  (cytosol)
   Genes: ECMP0210176_RS21915
   MetaNetX MNXR3277

170. Lysophospholipase L1 (2-acylglycerophosphoethanolamine, n-C14:1), EC 3.1.1.5
   1-Acyl-sn-glycero-3-phosphoethanolamine (n-C14:1) + Water -> sn-Glycero-3-phosphoethanolamine + proton + tetradecenoate (n-C14:1)  (cytosol)
   Genes: ECMP0210176_RS21915
   MetaNetX MNXR94195

171. Lysophospholipase L1 (2-acylglycerophosphoethanolamine, n-C16:0), EC 3.1.1.5
   1-Acyl-sn-glycero-3-phosphoethanolamine (n-C16:0) + Water -> sn-Glycero-3-phosphoethanolamine + proton + Hexadecanoate (n-C16:0)  (cytosol)
   Genes: ECMP0210176_RS21915
   MetaNetX MNXR3279

172. Lysophospholipase L1 (2-acylglycerophosphoethanolamine, n-C16:1), EC 3.1.1.5
   1-Acyl-sn-glycero-3-phosphoethanolamine (n-C16:1) + Water -> sn-Glycero-3-phosphoethanolamine + proton + Hexadecenoate (n-C16:1)  (cytosol)
   Genes: ECMP0210176_RS21915
   MetaNetX MNXR94196

173. Lysophospholipase L1 (2-acylglycerophosphoethanolamine, n-C18:0), EC 3.1.1.5
   1-Acyl-sn-glycero-3-phosphoethanolamine (n-C18:0) + Water -> sn-Glycero-3-phosphoethanolamine + proton + octadecanoate (n-C18:0)  (cytosol)
   Genes: ECMP0210176_RS21915
   MetaNetX MNXR80382

174. Lysophospholipase L1 (2-acylglycerophosphoethanolamine, n-C18:1), EC 3.1.1.5
   1-Acyl-sn-glycero-3-phosphoethanolamine (n-C18:1) + Water -> sn-Glycero-3-phosphoethanolamine + proton + octadecenoate (n-C18:1)  (cytosol)
   Genes: ECMP0210176_RS21915
   MetaNetX MNXR80383

175. Lysophospholipase L1 (2-acylglycerophosphoglycerol, n-C12:0), EC 3.1.1.5
   1-Acyl-sn-glycero-3-phosphoglycerol (n-C12:0) + Water -> laurate + Glycerophosphoglycerol + proton  (cytosol)
   Genes: ECMP0210176_RS21915
   MetaNetX MNXR94197

176. Glycerophosphodiester phosphodiesterase (Glycerophosphoglycerol), EC 3.1.4.46
   Glycerophosphoglycerol + Water -> Glycerol 3-phosphate + Glycerol + proton  (cytosol)
   Genes: WP_000779090.1 or ECMP0210176_RS13010
   MetaNetX MNXR69183

177. Lysophospholipase L1 (2-acylglycerophosphoglycerol, n-C14:0), EC 3.1.1.5
   1-Acyl-sn-glycero-3-phosphoglycerol (n-C14:0) + Water -> Glycerophosphoglycerol + proton + tetradecanoate (n-C14:0)  (cytosol)
   Genes: ECMP0210176_RS21915
   MetaNetX MNXR94198

178. Lysophospholipase L1 (2-acylglycerophosphoglycerol, n-C14:1), EC 3.1.1.5
   1-Acyl-sn-glycero-3-phosphoglycerol (n-C14:1) + Water -> Glycerophosphoglycerol + proton + tetradecenoate (n-C14:1)  (cytosol)
   Genes: ECMP0210176_RS21915
   MetaNetX MNXR94199

179. Lysophospholipase L1 (2-acylglycerophosphoglycerol, n-C16:0), EC 3.1.1.5
   1-Acyl-sn-glycero-3-phosphoglycerol (n-C16:0) + Water -> Glycerophosphoglycerol + proton + Hexadecanoate (n-C16:0)  (cytosol)
   Genes: ECMP0210176_RS21915
   MetaNetX MNXR94200

180. Lysophospholipase L1 (2-acylglycerophosphoglycerol, n-C16:1), EC 3.1.1.5
   1-Acyl-sn-glycero-3-phosphoglycerol (n-C16:1) + Water -> Glycerophosphoglycerol + proton + Hexadecenoate (n-C16:1)  (cytosol)
   Genes: ECMP0210176_RS21915
   MetaNetX MNXR94201

181. Lysophospholipase L1 (2-acylglycerophosphoglycerol, n-C18:0), EC 3.1.1.5
   1-Acyl-sn-glycero-3-phosphoglycerol (n-C18:0) + Water -> Glycerophosphoglycerol + proton + octadecanoate (n-C18:0)  (cytosol)
   Genes: ECMP0210176_RS21915
   MetaNetX MNXR94202

182. Lysophospholipase L1 (2-acylglycerophosphoglycerol, n-C18:1), EC 3.1.1.5
   1-Acyl-sn-glycero-3-phosphoglycerol (n-C18:1) + Water -> Glycerophosphoglycerol + proton + octadecenoate (n-C18:1)  (cytosol)
   Genes: ECMP0210176_RS21915
   MetaNetX MNXR69346

183. Lysophospholipase L2 (2-acylglycerophosphotidate, n-C12:0), EC 3.1.1.5
   2-dodecanoyl-sn-glycerol 3-phosphate + Water -> laurate + Glycerol 3-phosphate + 2 proton  (cytosol)
   Genes: ECMP0210176_RS21915
   MetaNetX MNXR69347

184. Lysophospholipase L2 (2-acylglycerophosphotidate, n-C14:0), EC 3.1.1.5
   2-tetradecanoyl-sn-glycerol 3-phosphate + Water -> Glycerol 3-phosphate + 2 proton + tetradecanoate (n-C14:0)  (cytosol)
   Genes: ECMP0210176_RS21915
   MetaNetX MNXR69348

185. Lysophospholipase L2 (2-acylglycerophosphotidate, n-C14:1), EC 3.1.1.5
   2-tetradec-7-enoyl-sn-glycerol 3-phosphate + Water -> Glycerol 3-phosphate + 2 proton + tetradecenoate (n-C14:1)  (cytosol)
   Genes: ECMP0210176_RS21915
   MetaNetX MNXR69349

186. Lysophospholipase L2 (2-acylglycerophosphotidate, n-C16:0), EC 3.1.1.5
   2-hexadecanoyl-sn-glycerol 3-phosphate + Water -> Glycerol 3-phosphate + 2 proton + Hexadecanoate (n-C16:0)  (cytosol)
   Genes: ECMP0210176_RS21915
   MetaNetX MNXR83224

187. Lysophospholipase L2 (2-acylglycerophosphotidate, n-C16:1), EC 3.1.1.5
   2-hexadec-9-enoyl-sn-glycerol 3-phosphate + Water -> Glycerol 3-phosphate + 2 proton + Hexadecenoate (n-C16:1)  (cytosol)
   Genes: ECMP0210176_RS21915
   MetaNetX MNXR80385

188. Lysophospholipase L2 (2-acylglycerophosphotidate, n-C18:0), EC 3.1.1.5
   2-octadecanoyl-sn-glycerol 3-phosphate + Water -> Glycerol 3-phosphate + 2 proton + octadecanoate (n-C18:0)  (cytosol)
   Genes: ECMP0210176_RS21915
   MetaNetX MNXR83225

189. Lysophospholipase L2 (2-acylglycerophosphotidate, n-C18:1), EC 3.1.1.5
   2-octadec-11-enoyl-sn-glycerol 3-phosphate + Water -> Glycerol 3-phosphate + 2 proton + octadecenoate (n-C18:1)  (cytosol)
   Genes: ECMP0210176_RS21915
   MetaNetX MNXR69352

190. Lysophospholipase L2 (2-acylglycerophosphoethanolamine, n-C12:0), EC 3.1.1.5
   2-Acyl-sn-glycero-3-phosphoethanolamine (n-C12:0) + Water -> laurate + sn-Glycero-3-phosphoethanolamine + proton  (cytosol)
   Genes: ECMP0210176_RS21915
   MetaNetX MNXR94217

191. Lysophospholipase L2 (2-acylglycerophosphoethanolamine, n-C14:0), EC 3.1.1.5
   2-Acyl-sn-glycero-3-phosphoethanolamine (n-C14:0) + Water -> sn-Glycero-3-phosphoethanolamine + proton + tetradecanoate (n-C14:0)  (cytosol)
   Genes: ECMP0210176_RS21915
   MetaNetX MNXR3312

192. Lysophospholipase L2 (2-acylglycerophosphoethanolamine, n-C14:1), EC 3.1.1.5
   2-Acyl-sn-glycero-3-phosphoethanolamine (n-C14:1) + Water -> sn-Glycero-3-phosphoethanolamine + proton + tetradecenoate (n-C14:1)  (cytosol)
   Genes: ECMP0210176_RS21915
   MetaNetX MNXR94218

193. Lysophospholipase L2 (2-acylglycerophosphoethanolamine, n-C16:0), EC 3.1.1.5
   2-Acyl-sn-glycero-3-phosphoethanolamine (n-C16:0) + Water -> sn-Glycero-3-phosphoethanolamine + proton + Hexadecanoate (n-C16:0)  (cytosol)
   Genes: ECMP0210176_RS21915
   MetaNetX MNXR69370

194. Lysophospholipase L2 (2-acylglycerophosphoethanolamine, n-C16:1), EC 3.1.1.5
   2-Acyl-sn-glycero-3-phosphoethanolamine (n-C16:1) + Water -> sn-Glycero-3-phosphoethanolamine + proton + Hexadecenoate (n-C16:1)  (cytosol)
   Genes: ECMP0210176_RS21915
   MetaNetX MNXR94219

195. Lysophospholipase L2 (2-acylglycerophosphoethanolamine, n-C18:0), EC 3.1.1.5
   2-Acyl-sn-glycero-3-phosphoethanolamine (n-C18:0) + Water -> sn-Glycero-3-phosphoethanolamine + proton + octadecanoate (n-C18:0)  (cytosol)
   Genes: ECMP0210176_RS21915
   MetaNetX MNXR69371

196. Lysophospholipase L2 (2-acylglycerophosphoethanolamine, n-C18:1), EC 3.1.1.5
   2-Acyl-sn-glycero-3-phosphoethanolamine (n-C18:1) + Water -> sn-Glycero-3-phosphoethanolamine + proton + octadecenoate (n-C18:1)  (cytosol)
   Genes: ECMP0210176_RS21915
   MetaNetX MNXR94220

197. Lysophospholipase L2 (2-acylglycerophosphoglycerol, n-C12:0), EC 3.1.1.5
   2-Acyl-sn-glycero-3-phosphoglycerol (n-C12:0) + Water -> laurate + Glycerophosphoglycerol + proton  (cytosol)
   Genes: ECMP0210176_RS21915
   MetaNetX MNXR94221

198. Lysophospholipase L2 (2-acylglycerophosphoglycerol, n-C14:0), EC 3.1.1.5
   2-Acyl-sn-glycero-3-phosphoglycerol (n-C14:0) + Water -> Glycerophosphoglycerol + proton + tetradecanoate (n-C14:0)  (cytosol)
   Genes: ECMP0210176_RS21915
   MetaNetX MNXR94222

199. Lysophospholipase L2 (2-acylglycerophosphoglycerol, n-C14:1), EC 3.1.1.5
   2-Acyl-sn-glycero-3-phosphoglycerol (n-C14:1) + Water -> Glycerophosphoglycerol + proton + tetradecenoate (n-C14:1)  (cytosol)
   Genes: ECMP0210176_RS21915
   MetaNetX MNXR94223

200. Lysophospholipase L2 (2-acylglycerophosphoglycerol, n-C16:0), EC 3.1.1.5
   2-Acyl-sn-glycero-3-phosphoglycerol (n-C16:0) + Water -> Glycerophosphoglycerol + proton + Hexadecanoate (n-C16:0)  (cytosol)
   Genes: ECMP0210176_RS21915
   MetaNetX MNXR94224

201. Lysophospholipase L2 (2-acylglycerophosphoglycerol, n-C16:1), EC 3.1.1.5
   2-Acyl-sn-glycero-3-phosphoglycerol (n-C16:1) + Water -> Glycerophosphoglycerol + proton + Hexadecenoate (n-C16:1)  (cytosol)
   Genes: ECMP0210176_RS21915
   MetaNetX MNXR94225

202. Lysophospholipase L2 (2-acylglycerophosphoglycerol, n-C18:0), EC 3.1.1.5
   2-Acyl-sn-glycero-3-phosphoglycerol (n-C18:0) + Water -> Glycerophosphoglycerol + proton + octadecanoate (n-C18:0)  (cytosol)
   Genes: ECMP0210176_RS21915
   MetaNetX MNXR94226

203. Lysophospholipase L2 (2-acylglycerophosphoglycerol, n-C18:1), EC 3.1.1.5
   2-Acyl-sn-glycero-3-phosphoglycerol (n-C18:1) + Water -> Glycerophosphoglycerol + proton + octadecenoate (n-C18:1)  (cytosol)
   Genes: ECMP0210176_RS21915
   MetaNetX MNXR94227

204. Serine-phosphoethanolamine ethanolaminephosphohydrolase
   Water + Serine phosphoethanolamine <-> O-phosphonatoethanaminium(1-) + proton + L-serine  (cytosol)
   Genes: ECMP0210176_RS17560

205. Phosphoethanolamine Cytidyltransferase, EC 2.7.7.14
   CTP + O-phosphonatoethanaminium(1-) + proton -> CDP-ethanolamine(1-) + Diphosphate  (cytosol)
   Genes: ECMP0210176_RS03295
   Rhea 24595; KEGG R02038; MetaNetX MNXR102498

206. Alkyl Acylglycerol Phosphoethanolamine Transferase
   1-alkyl 2-acylglycerol + CDP-ethanolamine(1-) + proton -> 1-alkyl 2-acylglycerol 3-phosphoethanolamine + CMP + Water  (cytosol)
   Genes: ECMP0210176_RS00955 or WP_000964131.1

207. S-Adenosyl-L-Methionine:Ethanolamine-Phosphate N-Methyltransferase, EC 2.1.1.103
   S-Adenosyl-L-methionine + O-phosphonatoethanaminium(1-) <-> N-methylethanolaminium phosphate(1-) + S-Adenosyl-L-homocysteine + proton  (cytosol)
   Genes: WP_000139043.1
   KEGG R02037; MetaNetX MNXR105345

208. CTP:N-methylethanolamine-phosphate cytidylyltransferase
   N-methylethanolaminium phosphate(1-) + CTP + proton <-> CDP-N-methylethanolamine + Diphosphate  (cytosol)
   Genes: WP_000246138.1 or ECMP0210176_RS15700

Subsystem: Glycerophospholipid metabolism